Path2Models BMID000000140460: Bisphenol degradation
Organism: Mycobacterium abscessus (strain ATCC 19977 / DSM 44196)
4 reactions and 6 genes.
The model assigns no subsystems; reactions are grouped by the KEGG pathway of their KEGG reaction, so a group may be only a fragment of its pathway. Arrows are two-way because the pipeline did not curate directions.

1. R06883 (MNXR16964_i), EC 1.14.-.-
   H2O + 1,2-bis(4-hydroxyphenyl)propan-2-ol + NAD(+) <=> H(+) + NADH(2-) + bisphenol A + dioxygen  (intracellular)
   Genes: MAB_RS01535 or MAB_RS06325 or MAB_RS07245 or MAB_RS07350 or MAB_RS17360 or MAB_RS23750
   KEGG R06883

2. R06888 (MNXR16969_i), EC 1.14.-.-
   H2O + 2,3-Bis(4-hydroxyphenyl)-1,2-propanediol + NAD(+) <=> H(+) + NADH(2-) + 2,2-bis(4-hydroxyphenyl)-1-propanol + dioxygen  (intracellular)
   Genes: MAB_RS01535 or MAB_RS06325 or MAB_RS07245 or MAB_RS07350 or MAB_RS17360 or MAB_RS23750
   KEGG R06888

3. R09102 (MNXR18597_i), EC 1.14.-.-
   Bis(4-hydroxyphenyl)methane <=> Bis(4-hydroxyphenyl)methanol  (intracellular)
   Genes: MAB_RS01535 or MAB_RS06325 or MAB_RS07245 or MAB_RS07350 or MAB_RS17360 or MAB_RS23750
   KEGG R09102

4. R09104 (MNXR18599_i), EC 1.14.-.-
   4,4'-Dihydroxybenzophenone <=> 4-Hydroxyphenyl-4-hydroxybenzoate  (intracellular)
   Genes: MAB_RS01535 or MAB_RS06325 or MAB_RS07245 or MAB_RS07350 or MAB_RS17360 or MAB_RS23750
   KEGG R09104

Genes: MAB_RS01535, MAB_RS06325, MAB_RS07245, MAB_RS07350, MAB_RS17360, MAB_RS23750